One subsystem of AGORA2 Streptococcus agalactiae FSL S3 268, a genome-scale metabolic model of Streptococcus agalactiae FSL S3 268, version 2.01: 13 reactions and 16 genes.

- D-ribulose 5-phosphate(2-) -> 3,4-dihydroxy-2-butanone 4-phosphate + Formate + H+ in the cytosol. 3,4-Dihydroxy-2-butanone-4-phosphate synthase (EC 4.1.99.12), encoded by 1154802.3.321_6.peg.
- 4-(1-D-Ribitylamino)-5-aminouracil + 3,4-dihydroxy-2-butanone 4-phosphate -> 6,7-Dimethyl-8-(1-D-ribityl)lumazine + 2 H2O + phosphate in the cytosol. riboflavin synthase (EC 2.5.1.9), encoded by 1154802.3.322_8.peg.
- 2 6,7-Dimethyl-8-(1-D-ribityl)lumazine -> 4-(1-D-Ribitylamino)-5-aminouracil + Riboflavin in the cytosol. riboflavin synthase (EC 2.5.1.9), encoded by 1154802.3.320_10.peg.
- ATP + Riboflavin -> ADP + FMN + H+ in the cytosol. Riboflavin Kinase (EC 2.7.1.26), encoded by 1154802.3.405_19_17.peg.
- ATP + FMN + H+ -> FAD + Diphosphate in the cytosol. FMN Adenylyltransferase (EC 2.7.7.2), encoded by 1154802.3.405_19_17.peg.
- FMN + H+ + NADH -> Reduced FMN + NAD+ in the cytosol. FMN reductase (EC 1.5.1.29), encoded by WP_000673645.1 or QOR44_RS05405.
- 2,5-Diamino-6-(ribosylamino)-4-(3H)-pyrimidinone 5-phosphate + H2O + H+ -> 5-Amino-6-(5-phosphoribosylamino)uracil + Ammonium in the cytosol. diaminohydroxyphosphoribosylaminopryrimidine deaminase (25drapp) (EC 3.5.4.26), encoded by 1154802.3.319_2_5.peg.
- 5-Amino-6-(5-phosphoribosylamino)uracil + H+ + NADPH -> 5-Amino-6-(5-phosphoribitylamino)uracil + NADP+ in the cytosol. 5-amino-6-(5-phosphoribosylamino)uracil reductase (EC 1.1.1.193), encoded by 1154802.3.319_2_5.peg.
- 5-Amino-6-(5-phosphoribitylamino)uracil + H2O -> 4-(1-D-Ribitylamino)-5-aminouracil + phosphate in the cytosol. pyrimidine phosphatase (EC 3.1.3.-), no gene assigned.
- GTP + 3 H2O -> 2,5-Diamino-6-hydroxy-4-(5-phosphoribosylamino)-pyrimidine + Formate + 2 H+ + Diphosphate in the cytosol. GTP cyclohydrolase II (EC 3.5.4.25), encoded by 1154802.3.321_6.peg.
- 2,5-Diamino-6-hydroxy-4-(5-phosphoribosylamino)-pyrimidine + H2O + H+ -> 5-Amino-6-(5-phosphoribosylamino)uracil + Ammonium in the cytosol. diaminohydroxyphosphoribosylaminopyrimidine deaminase (EC 3.5.4.26), encoded by SAG0044_RS119505 and SAG0044_RS119505.
- ATP + GTP -> AMP + Guanosine 3-diphosphate 5-triphosphate + H+ in the cytosol. GTP diphosphokinase (EC 2.7.6.5), encoded by SAG0044_RS114365 or (SAG0044_RS118865 or WP_000061344.1 or QOR44_RS09180 or SAG0044_RS118315 or WP_000449636.1 or WP_000891067.1).
- H2O + NMN -> phosphate + N-Ribosylnicotinamide in the cytosol. 5-Nucleotidase (dTMP) (EC 3.1.3.35, 3.1.3.5, 3.1.3.89), encoded by SAG0044_RS118295.

Genes: 1154802.3.319_2_5.peg, 1154802.3.321_6.peg, SAG0044_RS119505, 1154802.3.405_19_17.peg, WP_000673645.1, QOR44_RS05405, SAG0044_RS114365, SAG0044_RS118865, WP_000061344.1, QOR44_RS09180, SAG0044_RS118315, WP_000449636.1, WP_000891067.1, SAG0044_RS118295, 1154802.3.322_8.peg, 1154802.3.320_10.peg

Subsystem: Vitamin B2 metabolism